One subsystem of 1235997.0 (lanl/friendlyNets), a genome-scale metabolic model of Hydrobacter penzbergensis: 3 reactions and 4 genes.
The model file names no subsystems; reactions are grouped by the subsystem or pathway that their identifiers have in BiGG, VMH, KEGG or MetaCyc, so a group may be only a fragment of its pathway.

1. (R)-3-Hydroxybutanoate:NAD+ oxidoreductase, EC 1.1.1.30
   (R)-3-Hydroxybutanoate + NAD <=> NADH + H+ + Acetoacetate  (cytosol)
   Genes: SDW80885.1

2. succinyl-CoA:acetoacetate CoA-transferase, EC 2.8.3.5
   Succinyl-CoA + Acetoacetate <=> Succinate + Acetoacetyl-CoA  (cytosol)
   Genes: SDX60941.1 or SDX60907.1

3. (S)-3-hydroxy-3-methylglutaryl-CoA acetoacetate-lyase (acetyl-CoA-forming), EC 4.1.3.4
   HMG-CoA <=> Acetyl-CoA + Acetoacetate  (cytosol)
   Genes: SDW47825.1

Genes: SDX60941.1, SDX60907.1, SDW80885.1, SDW47825.1

Subsystem: Synthesis and degradation of ketone bodies